# Glycine, serine and threonine metabolism - Chlamydia psittaci CP3
KEGG pathway cpsc00260
Organism: Chlamydia psittaci CP3 (Prokaryotes > Bacteria > Chlamydiota > Chlamydia)
Genes are placed on KEGG's reference pathway by orthology. The organism may not use every step.
Class: Metabolism > Amino acid metabolism

Serine is derived from 3-phospho-D-glycerate, an intermediate of glycolysis, and glycine is derived from serine. Threonine is an essential amino acid, which animals cannot synthesize. In bacteria and plants, threonine is derived from aspartate.

Reactions:
  L-Aspartate => 4-Phospho-L-aspartate. ATP + L-Aspartate <=> ADP + 4-Phospho-L-aspartate (R00480, EC 2.7.2.4). Catalysed by aspartate kinase: B711_0819.
  4-Phospho-L-aspartate => L-Aspartate 4-semialdehyde. L-Aspartate 4-semialdehyde + Orthophosphate + NADP+ <=> 4-Phospho-L-aspartate + NADPH + H+ (R02291, EC 1.2.1.11). Catalysed by aspartate-semialdehyde dehydrogenase: asd (B711_0820).
  Glycine <=> L-Serine. 5,10-Methylenetetrahydrofolate + Glycine + H2O <=> Tetrahydrofolate + L-Serine (R00945, EC 2.1.2.1). Catalysed by glycine hydroxymethyltransferase: glyA (B711_0260).
  Dihydrolipoylprotein => Lipoylprotein. Dihydrolipoylprotein + NAD+ <=> Lipoylprotein + NADH + H+ (R03815, EC 1.8.1.4). Catalysed by dihydrolipoyl dehydrogenase: lpdA (B711_1065).
  L-Serine => Phosphatidylserine. CDP-diacylglycerol + L-Serine <=> CMP + Phosphatidylserine (R01800, EC 2.7.8.8). Catalysed by CDP-diacylglycerol---serine O-phosphatidyltransferase: B711_0893.
  2-Phospho-D-glycerate <=> 3-Phospho-D-glycerate (R01518, EC 5.4.2.11). Catalysed by 2,3-bisphosphoglycerate-dependent phosphoglycerate mutase: gpm1 (B711_1031).

Other genes on the map:
  gcvH (B711_0416): glycine cleavage system H protein [K02437]
